Pantothenate and CoA biosynthesis in Segniliparus rotundus DSM 44985
Subsystem of 640132.3 (emmamglass/ProbioticsAndWomensHealth), a genome-scale metabolic model of Segniliparus rotundus DSM 44985. It holds 12 reactions and 12 genes.
The model file names no subsystems; reactions are grouped by the subsystem or pathway that their identifiers have in BiGG, VMH, KEGG or MetaCyc, so a group may be only a fragment of its pathway.
Gene identifiers with a prefix, such as srt:Srot_2594, appear to be sequence matches in KEGG and can belong to other species.

- Pantetheine + ATP <-> Phosphopantetheine + ADP + H+ in the cytosol. ATP:pantothenate 4'-phosphotransferase (EC 2.7.1.33, 2.7.1.34), encoded by srt:Srot_2594 or srt:Srot_0429.
- ATP + Phosphopantetheine -> PPi + Dephospho-CoA in the cytosol. Pantetheine-Phosphate Adenylyltransferase (EC 2.7.7.3), encoded by srt:Srot_2784.
- Dephospho-CoA + ATP -> ADP + CoA + H+ in the cytosol. Dephospho-Coa Kinase (EC 2.7.1.24), encoded by srt:Srot_0663.
- PAN + ATP <-> 4-phosphopantothenate + ADP + H+ in the cytosol. ATP:pantothenate 4'-phosphotransferase (EC 2.7.1.33), encoded by srt:Srot_2594 or srt:Srot_0429.
- 4-phosphopantothenate + CTP + L-Cysteine -> PPi + CMP + 2 H+ + (R)-4'-Phosphopantothenoyl-L-cysteine in the cytosol. (R)-4'-Phosphopantothenate:L-Cysteine Ligase (EC 6.3.2.5), encoded by srt:Srot_2294.
- N-Pantothenoylcysteine + ATP <-> (R)-4'-Phosphopantothenoyl-L-cysteine + ADP + H+ in the cytosol. ATP:pantothenate 4'-phosphotransferase (EC 2.7.1.33), encoded by srt:Srot_2594 or srt:Srot_0429.
- (R)-4'-Phosphopantothenoyl-L-cysteine + H+ -> CO2 + Phosphopantetheine in the cytosol. N-[(R)-4'-Phosphopantothenoyl]-L-cysteine carboxy-lyase (EC 4.1.1.36), encoded by srt:Srot_2294.
- apo-ACP + CoA <-> Adenosine 3-5-bisphosphate + ACP in the cytosol. CoA:apo-[acyl-carrier-protein] pantetheinephosphotransferase (EC 2.7.8.-, 2.7.8.7), encoded by srt:Srot_3015 or srt:Srot_2539.
- 2 Pyruvate + H+ -> CO2 + ALCTT in the cytosol. Acetolactate Synthase (EC 2.2.1.6), encoded by srt:Srot_2014 or srt:Srot_2015.
- ALCTT + NADPH + H+ <-> 2,3-Dihydroxy-isovalerate + NADP in the cytosol. 2,3-Dihydroxy-3-Methylbutanoate:Nadp+ Oxidoreductase (Isomerizing) (EC 1.1.1.86), encoded by srt:Srot_2013.
- 2,3-Dihydroxy-isovalerate -> H2O + 3-Methyl-2-oxobutanoate in the cytosol. 2,3-Dihydroxy-3-methylbutanoate hydro-lyase (EC 4.2.1.9), encoded by srt:Srot_1142.
- H2O + 3-Methyl-2-oxobutanoate + 5-10-Methylenetetrahydrofolate <-> 2-Dehydropantoate + Tetrahydrofolate in the cytosol. 3-CH3-2-OXOBUTANOATE-OH-CH3-XFER-RXN (EC 2.1.2.11), encoded by srt:Srot_0528.